# Uracil Degradation III (SMP0469689)

Organism: Delftia acidovorans SPH-1
Category: Metabolite Pathway / Metabolic
Propagated by homology from SMP0002040

## Description
Uracil is a pyrimidine nucleobase found in RNA, and can be used as a source of nitrogen for E. coli. There are at least three pathways through which uracil is degraded. This one begins with uracil, which originates from purine degradation. The putative monooxygenase enzyme rutA catalyzes the breakdown of uracil into peroxyaminoacrylate, using FMNH2 as a cofactor. Peroxyaminoacrylate is then broken down into both carbamic acid and 3-aminoacrylate following the addition of a water molecule by the putative isochorismatase family protein rutB. Carbamic acid can then spontaneously, with the addition of a hydrogen ion, split into an ammonium ion and a molecule of carbon dioxide. 3-aminoacrylate, on the other hand, is catalyzed by the UPF0076 protein rutC to form 2-aminoacrylic acid. This compound enters into a reaction catalyzed by protein rutD, which adds a water molecule and hydrogen ion and forms malonic semialdehyde with ammonium being a byproduct. Finally, the putative NADH dehydrogenase/NAD(P)H nitroreductase rutE complex converts malonic semialdehyde into hydroxypropionic acid, which is then used to form other necessary chemicals. The ammonium ions produced will be the important source of nitrogen for the bacteria.